One subsystem of blankName (bsc-life/mteapy), a genome-scale metabolic model of Homo sapiens: 112 reactions and 8 genes.

1. MAR00161, EC 2.3.1.7
   CoA + O-butanoylcarnitine ⇌ butyryl-CoA + L-carnitine  (mitochondria)
   Genes: CRAT or CPT2
   Evidence: PMID 12133002, 4475632, 5810070

2. MAR00160
   L-carnitine [cytosol] + O-butanoylcarnitine [mitochondria] ⇌ L-carnitine [mitochondria] + O-butanoylcarnitine [cytosol]
   Genes: SLC25A20
   Evidence: PMID 14598172, 18406340, 6361812, 8132483, 1735445, 1988962, 2351134, 2355017, 7892212

3. MAR00162
   L-carnitine [mitochondria] + L-octanoylcarnitine [cytosol] ⇌ L-carnitine [cytosol] + L-octanoylcarnitine [mitochondria]
   Genes: SLC25A20
   Evidence: PMID 14598172, 18406340, 6361812, 8132483, 1735445, 1988962, 2351134, 2355017, 7892212

4. MAR02596
   L-carnitine [cytosol] + O-propanoylcarnitine [mitochondria] ⇌ L-carnitine [mitochondria] + O-propanoylcarnitine [cytosol]
   Genes: SLC25A20 or SLC25A29
   Evidence: PMID 14598172, 18406340, 6361812, 8132483, 1735445, 1988962, 2351134, 2355017, 7892212

5. Octanoyl-CoA:L-carnitine O-octanoyltransferase, EC 2.3.1.137
   CoA + L-octanoylcarnitine ⇌ L-carnitine + octanoyl-CoA  (mitochondria)
   Genes: CROT
   Evidence: PMID 1735445, 1988962, 2355017, 6361812, 7892212

6. MAR02592
   L-carnitine [mitochondria] + O-acetylcarnitine [cytosol] → L-carnitine [cytosol] + O-acetylcarnitine [mitochondria]
   Genes: SLC25A20 or SLC25A29
   Evidence: PMID 14598172, 18406340, 6361812, 8132483, 1735445, 1988962, 2351134, 2355017, 7892212

7. MAR02603
   dodecanoylcarnitine [mitochondria] + L-carnitine [cytosol] ⇌ dodecanoylcarnitine [cytosol] + L-carnitine [mitochondria]
   Genes: SLC22A9 or SLC22A1 or SLC25A20 or SLC25A29 or SLC22A4

8. Acetyl-CoA:carnitine O-acetyltransferase, EC 2.3.1.7
   CoA + O-acetylcarnitine ⇌ acetyl-CoA + L-carnitine  (mitochondria)
   Genes: CRAT or CPT2
   Evidence: PMID 14598172, 2351134, 6361812, 8132483

9. MAR02598, EC 2.3.1.7
   CoA + O-propanoylcarnitine ⇌ L-carnitine + propanoyl-CoA  (mitochondria)
   Genes: CRAT or CPT2
   Evidence: PMID 12133002, 4475632, 5810070

10. MAR02600
   L-carnitine [mitochondria] + malonyl-carnitine [cytosol] → L-carnitine [cytosol] + malonyl-carnitine [mitochondria]
   Genes: SLC22A9 or SLC22A1 or SLC25A20 or SLC25A29 or SLC22A4
   Evidence: PMID 14598172, 18406340, 6361812, 8132483, 1735445, 1988962, 2351134, 2355017, 7892212

11. MAR02606
   L-carnitine [cytosol] + tridecanoylcarnitine [mitochondria] ⇌ L-carnitine [mitochondria] + tridecanoylcarnitine [cytosol]
   Genes: SLC22A9 or SLC22A1 or SLC25A20 or SLC25A29 or SLC22A4

12. palmitoyl-CoA:L-carnitine O-palmitoyltransferase, EC 2.3.1.7
   CoA + malonyl-carnitine ⇌ L-carnitine + malonyl-CoA  (mitochondria)
   Genes: CRAT or CPT2
   Evidence: PMID 1735445, 1988962, 2355017, 6361812, 7892212

13. MAR02604, EC 2.3.1.7
   CoA + dodecanoylcarnitine ⇌ lauroyl-CoA + L-carnitine  (mitochondria)
   Genes: CRAT or CPT2

14. MAR02607, EC 2.3.1.7
   CoA + tridecanoylcarnitine ⇌ L-carnitine + tridecanoyl-CoA  (mitochondria)
   Genes: CRAT or CPT2

15. MAR02609
   L-carnitine [cytosol] + tetradecanoylcarnitine [mitochondria] ⇌ L-carnitine [mitochondria] + tetradecanoylcarnitine [cytosol]
   Genes: SLC22A9 or SLC22A1 or SLC25A20 or SLC25A29 or SLC22A4

16. MAR02610, EC 2.3.1.7
   CoA + tetradecanoylcarnitine ⇌ L-carnitine + myristoyl-CoA  (mitochondria)
   Genes: CRAT or CPT2

17. MAR02612
   L-carnitine [cytosol] + tetradecenoylcarnitine(5) [mitochondria] ⇌ L-carnitine [mitochondria] + tetradecenoylcarnitine(5) [cytosol]
   Genes: SLC22A9 or SLC22A1 or SLC25A20 or SLC25A29 or SLC22A4

18. MAR02613, EC 2.3.1.7
   (9E)-tetradecenoyl-CoA + L-carnitine ⇌ CoA + tetradecenoylcarnitine(5)  (mitochondria)
   Genes: CRAT or CPT2

19. MAR02616
   L-carnitine [cytosol] + tetradecenoylcarnitine(7) [mitochondria] ⇌ L-carnitine [mitochondria] + tetradecenoylcarnitine(7) [cytosol]
   Genes: SLC22A9 or SLC22A1 or SLC25A20 or SLC25A29 or SLC22A4

20. MAR02618, EC 2.3.1.7
   (7Z)-tetradecenoyl-CoA + L-carnitine ⇌ CoA + tetradecenoylcarnitine(7)  (mitochondria)
   Genes: CRAT or CPT2

21. MAR02621
   L-carnitine [cytosol] + tetradecenoylcarnitine(9) [mitochondria] ⇌ L-carnitine [mitochondria] + tetradecenoylcarnitine(9) [cytosol]
   Genes: SLC22A9 or SLC22A1 or SLC25A20 or SLC25A29 or SLC22A4

22. MAR02622, EC 2.3.1.7
   5-tetradecenoyl-CoA + L-carnitine ⇌ CoA + tetradecenoylcarnitine(9)  (mitochondria)
   Genes: CRAT or CPT2

23. MAR02624
   L-carnitine [cytosol] + pentadecanoylcarnitine [mitochondria] ⇌ L-carnitine [mitochondria] + pentadecanoylcarnitine [cytosol]
   Genes: SLC22A9 or SLC22A1 or SLC25A20 or SLC25A29 or SLC22A4

24. MAR02625, EC 2.3.1.7
   CoA + pentadecanoylcarnitine ⇌ L-carnitine + pentadecanoyl-CoA  (mitochondria)
   Genes: CRAT or CPT2

25. MAR02629
   L-carnitine [cytosol] + L-palmitoylcarnitine [mitochondria] ⇌ L-carnitine [mitochondria] + L-palmitoylcarnitine [cytosol]
   Genes: SLC22A9 or SLC22A1 or SLC25A20 or SLC25A29 or SLC22A4
   Evidence: PMID 14598172, 18406340, 6361812, 8132483, 1735445, 1988962, 2351134, 2355017, 7892212, 9399886

26. palmitoyl-CoA:L-carnitine O-palmitoyltransferase, EC 2.3.1.7
   CoA + L-palmitoylcarnitine ⇌ L-carnitine + palmitoyl-CoA  (mitochondria)
   Genes: CRAT or CPT2
   Evidence: PMID 1735445, 1988962, 2355017, 6361812, 7892212, 7711730

27. MAR02634
   hexadecenoylcarnitine(9) [mitochondria] + L-carnitine [cytosol] ⇌ hexadecenoylcarnitine(9) [cytosol] + L-carnitine [mitochondria]
   Genes: SLC22A9 or SLC22A1 or SLC25A20 or SLC25A29 or SLC22A4

28. MAR02635, EC 2.3.1.7
   7-hexadecenoyl-CoA + L-carnitine ⇌ CoA + hexadecenoylcarnitine(9)  (mitochondria)
   Genes: CRAT or CPT2

29. MAR02638
   L-carnitine [cytosol] + palmitoleoyl-carnitine [mitochondria] ⇌ L-carnitine [mitochondria] + palmitoleoyl-carnitine [cytosol]
   Genes: SLC22A9 or SLC22A1 or SLC25A20 or SLC25A29 or SLC22A4
   Evidence: PMID 14598172, 18406340, 6361812, 8132483, 1735445, 1988962, 2351134, 2355017, 7892212

30. palmitoyl-CoA:L-carnitine O-palmitoyltransferase, EC 2.3.1.7
   CoA + palmitoleoyl-carnitine ⇌ L-carnitine + palmitoleoyl-CoA  (mitochondria)
   Genes: CRAT or CPT2
   Evidence: PMID 1735445, 1988962, 2355017, 6361812, 7892212

31. MAR02644
   heptadecanoylcarnitine [mitochondria] + L-carnitine [cytosol] ⇌ heptadecanoylcarnitine [cytosol] + L-carnitine [mitochondria]
   Genes: SLC22A9 or SLC22A1 or SLC25A20 or SLC25A29 or SLC22A4

32. MAR02646, EC 2.3.1.7
   CoA + heptadecanoylcarnitine ⇌ heptadecanoyl-CoA + L-carnitine  (mitochondria)
   Genes: CRAT or CPT2

33. MAR02649
   heptadecenoylcarnitine(7) [mitochondria] + L-carnitine [cytosol] ⇌ heptadecenoylcarnitine(7) [cytosol] + L-carnitine [mitochondria]
   Genes: SLC22A9 or SLC22A1 or SLC25A20 or SLC25A29 or SLC22A4

34. MAR02650, EC 2.3.1.7
   (10Z)-heptadecenoyl-CoA + L-carnitine ⇌ CoA + heptadecenoylcarnitine(7)  (mitochondria)
   Genes: CRAT or CPT2

35. MAR02652
   heptadecenoylcarnitine(8) [mitochondria] + L-carnitine [cytosol] ⇌ heptadecenoylcarnitine(8) [cytosol] + L-carnitine [mitochondria]
   Genes: SLC22A9 or SLC22A1 or SLC25A20 or SLC25A29 or SLC22A4

36. MAR02653, EC 2.3.1.7
   9-heptadecenoyl-CoA + L-carnitine ⇌ CoA + heptadecenoylcarnitine(8)  (mitochondria)
   Genes: CRAT or CPT2

37. MAR02655
   L-carnitine [cytosol] + stearoylcarnitine [mitochondria] ⇌ L-carnitine [mitochondria] + stearoylcarnitine [cytosol]
   Genes: SLC22A9 or SLC22A1 or SLC25A20 or SLC25A29 or SLC22A4

38. MAR02656, EC 2.3.1.7
   CoA + stearoylcarnitine ⇌ L-carnitine + stearoyl-CoA  (mitochondria)
   Genes: CRAT or CPT2

39. MAR02658
   L-carnitine [cytosol] + octadecenoylcarnitine(5) [mitochondria] ⇌ L-carnitine [mitochondria] + octadecenoylcarnitine(5) [cytosol]
   Genes: SLC22A9 or SLC22A1 or SLC25A20 or SLC25A29 or SLC22A4

40. MAR02659, EC 2.3.1.7
   (13Z)-octadecenoyl-CoA + L-carnitine ⇌ CoA + octadecenoylcarnitine(5)  (mitochondria)
   Genes: CRAT or CPT2

41. MAR02661
   L-carnitine [cytosol] + octadecenoylcarnitine(7) [mitochondria] ⇌ L-carnitine [mitochondria] + octadecenoylcarnitine(7) [cytosol]
   Genes: SLC22A9 or SLC22A1 or SLC25A20 or SLC25A29 or SLC22A4

42. MAR02662, EC 2.3.1.7
   CoA + octadecenoylcarnitine(7) ⇌ cis-vaccenoyl-CoA + L-carnitine  (mitochondria)
   Genes: CRAT or CPT2

43. MAR02664
   L-carnitine [cytosol] + L-oleoylcarnitine [mitochondria] ⇌ L-carnitine [mitochondria] + L-oleoylcarnitine [cytosol]
   Genes: SLC22A9 or SLC22A1 or SLC25A20 or SLC25A29 or SLC22A4
   Evidence: PMID 14598172, 18406340, 6361812, 8132483, 1735445, 1988962, 2351134, 2355017, 7892212

44. MAR02665, EC 2.3.1.7
   CoA + L-oleoylcarnitine ⇌ L-carnitine + oleoyl-CoA  (mitochondria)
   Genes: CRAT or CPT2
   Evidence: PMID 1735445, 1988962, 2355017, 6361812, 7892212

45. MAR02667
   (9E)-octadecenoylcarnitine [cytosol] + L-carnitine [mitochondria] ⇌ (9E)-octadecenoylcarnitine [mitochondria] + L-carnitine [cytosol]
   Genes: SLC22A9 or SLC22A1 or SLC25A20 or SLC25A29 or SLC22A4

46. MAR02668, EC 2.3.1.7
   (9E)-octadecenoyl-CoA + L-carnitine ⇌ (9E)-octadecenoylcarnitine + CoA  (mitochondria)
   Genes: CRAT or CPT2

47. MAR02670
   L-carnitine [cytosol] + octadecenoylcarnitine(11) [mitochondria] ⇌ L-carnitine [mitochondria] + octadecenoylcarnitine(11) [cytosol]
   Genes: SLC22A9 or SLC22A1 or SLC25A20 or SLC25A29 or SLC22A4

48. MAR02671, EC 2.3.1.7
   (7Z)-octadecenoyl-CoA + L-carnitine ⇌ CoA + octadecenoylcarnitine(11)  (mitochondria)
   Genes: CRAT or CPT2

49. MAR02673
   (6Z,9Z)-octadecadienoylcarnitine [cytosol] + L-carnitine [mitochondria] ⇌ (6Z,9Z)-octadecadienoylcarnitine [mitochondria] + L-carnitine [cytosol]
   Genes: SLC22A9 or SLC22A1 or SLC25A20 or SLC25A29 or SLC22A4

50. MAR02674, EC 2.3.1.7
   (6Z,9Z)-octadecadienoyl-CoA + L-carnitine ⇌ (6Z,9Z)-octadecadienoylcarnitine + CoA  (mitochondria)
   Genes: CRAT or CPT2

51. MAR02676
   L-carnitine [cytosol] + nonadecanoylcarnitine [mitochondria] ⇌ L-carnitine [mitochondria] + nonadecanoylcarnitine [cytosol]
   Genes: SLC22A9 or SLC22A1 or SLC25A20 or SLC25A29 or SLC22A4

52. MAR02677, EC 2.3.1.7
   CoA + nonadecanoylcarnitine ⇌ L-carnitine + nonadecanoyl-CoA  (mitochondria)
   Genes: CRAT or CPT2

53. MAR02679
   eicosanoylcarnitine [mitochondria] + L-carnitine [cytosol] ⇌ eicosanoylcarnitine [cytosol] + L-carnitine [mitochondria]
   Genes: SLC22A9 or SLC22A1 or SLC25A20 or SLC25A29 or SLC22A4

54. MAR02680, EC 2.3.1.7
   CoA + eicosanoylcarnitine ⇌ eicosanoyl-CoA + L-carnitine  (mitochondria)
   Genes: CRAT or CPT2

55. MAR02682
   eicosenoylcarnitine(7) [mitochondria] + L-carnitine [cytosol] ⇌ eicosenoylcarnitine(7) [cytosol] + L-carnitine [mitochondria]
   Genes: SLC22A9 or SLC22A1 or SLC25A20 or SLC25A29 or SLC22A4

56. MAR02683, EC 2.3.1.7
   (13Z)-eicosenoyl-CoA + L-carnitine ⇌ CoA + eicosenoylcarnitine(7)  (mitochondria)
   Genes: CRAT or CPT2

57. MAR02685
   eicosenoylcarnitine(9) [mitochondria] + L-carnitine [cytosol] ⇌ eicosenoylcarnitine(9) [cytosol] + L-carnitine [mitochondria]
   Genes: SLC22A9 or SLC22A1 or SLC25A20 or SLC25A29 or SLC22A4

58. MAR02686, EC 2.3.1.7
   (11Z)-eicosenoyl-CoA + L-carnitine ⇌ CoA + eicosenoylcarnitine(9)  (mitochondria)
   Genes: CRAT or CPT2

59. MAR02688
   eicosenoylcarnitine(11) [mitochondria] + L-carnitine [cytosol] ⇌ eicosenoylcarnitine(11) [cytosol] + L-carnitine [mitochondria]
   Genes: SLC22A9 or SLC22A1 or SLC25A20 or SLC25A29 or SLC22A4

60. MAR02689, EC 2.3.1.7
   9-eicosenoyl-CoA + L-carnitine ⇌ CoA + eicosenoylcarnitine(11)  (mitochondria)
   Genes: CRAT or CPT2

61. MAR02691
   (8Z,11Z)-eicosadienoylcarnitine [cytosol] + L-carnitine [mitochondria] ⇌ (8Z,11Z)-eicosadienoylcarnitine [mitochondria] + L-carnitine [cytosol]
   Genes: SLC22A9 or SLC22A1 or SLC25A20 or SLC25A29 or SLC22A4

62. MAR02692, EC 2.3.1.7
   (8Z,11Z)-eicosadienoyl-CoA + L-carnitine ⇌ (8Z,11Z)-eicosadienoylcarnitine + CoA  (mitochondria)
   Genes: CRAT or CPT2

63. MAR02695
   (5Z,8Z,11Z)-eicosatrienoylcarnitine [cytosol] + L-carnitine [mitochondria] ⇌ (5Z,8Z,11Z)-eicosatrienoylcarnitine [mitochondria] + L-carnitine [cytosol]
   Genes: SLC22A9 or SLC22A1 or SLC25A20 or SLC25A29 or SLC22A4

64. MAR02697, EC 2.3.1.7
   (5Z,8Z,11Z)-eicosatrienoyl-CoA + L-carnitine ⇌ (5Z,8Z,11Z)-eicosatrienoylcarnitine + CoA  (mitochondria)
   Genes: CRAT or CPT2

65. MAR02700
   heneicosanoylcarnitine [mitochondria] + L-carnitine [cytosol] ⇌ heneicosanoylcarnitine [cytosol] + L-carnitine [mitochondria]
   Genes: SLC22A9 or SLC22A1 or SLC25A20 or SLC25A29 or SLC22A4

66. MAR02701, EC 2.3.1.7
   CoA + heneicosanoylcarnitine ⇌ heneicosanoyl-CoA + L-carnitine  (mitochondria)
   Genes: CRAT or CPT2

67. MAR02703
   docosanoylcarnitine [mitochondria] + L-carnitine [cytosol] ⇌ docosanoylcarnitine [cytosol] + L-carnitine [mitochondria]
   Genes: SLC22A9 or SLC22A1 or SLC25A20 or SLC25A29 or SLC22A4

68. MAR02704, EC 2.3.1.7
   CoA + docosanoylcarnitine ⇌ docosanoyl-CoA + L-carnitine  (mitochondria)
   Genes: CRAT or CPT2

69. MAR02706
   docosenoylcarnitine [mitochondria] + L-carnitine [cytosol] ⇌ docosenoylcarnitine [cytosol] + L-carnitine [mitochondria]
   Genes: SLC22A9 or SLC22A1 or SLC25A20 or SLC25A29 or SLC22A4

70. MAR02707, EC 2.3.1.7
   (13Z)-docosenoyl-CoA + L-carnitine ⇌ CoA + docosenoylcarnitine  (mitochondria)
   Genes: CRAT or CPT2

71. MAR02709
   docosenoylcarnitine(11) [mitochondria] + L-carnitine [cytosol] ⇌ docosenoylcarnitine(11) [cytosol] + L-carnitine [mitochondria]
   Genes: SLC22A9 or SLC22A1 or SLC25A20 or SLC25A29 or SLC22A4

72. MAR02710, EC 2.3.1.7
   (11Z)-docosenoyl-CoA + L-carnitine ⇌ CoA + docosenoylcarnitine(11)  (mitochondria)
   Genes: CRAT or CPT2

73. MAR02712
   L-carnitine [cytosol] + octadecatrienoylcarnitine [mitochondria] ⇌ L-carnitine [mitochondria] + octadecatrienoylcarnitine [cytosol]
   Genes: SLC22A9 or SLC22A1 or SLC25A20 or SLC25A29 or SLC22A4

74. MAR02713, EC 2.3.1.7
   CoA + octadecatrienoylcarnitine ⇌ L-carnitine + linolenoyl-CoA  (mitochondria)
   Genes: CRAT or CPT2

75. MAR02715
   (6Z,9Z,12Z,15Z)-octadecatetraenoylcarnitine [cytosol] + L-carnitine [mitochondria] ⇌ (6Z,9Z,12Z,15Z)-octadecatetraenoylcarnitine [mitochondria] + L-carnitine [cytosol]
   Genes: SLC22A9 or SLC22A1 or SLC25A20 or SLC25A29 or SLC22A4

76. MAR02716, EC 2.3.1.7
   (6Z,9Z,12Z,15Z)-octadecatetraenoyl-CoA + L-carnitine ⇌ (6Z,9Z,12Z,15Z)-octadecatetraenoylcarnitine + CoA  (mitochondria)
   Genes: CRAT or CPT2

77. MAR02718
   (8Z,11Z,14Z,17Z)-eicosatetraenoylcarnitine [cytosol] + L-carnitine [mitochondria] ⇌ (8Z,11Z,14Z,17Z)-eicosatetraenoylcarnitine [mitochondria] + L-carnitine [cytosol]
   Genes: SLC22A9 or SLC22A1 or SLC25A20 or SLC25A29 or SLC22A4

78. MAR02719, EC 2.3.1.7
   (8Z,11Z,14Z,17Z)-eicosatetraenoyl-CoA + L-carnitine ⇌ (8Z,11Z,14Z,17Z)-eicosatetraenoylcarnitine + CoA  (mitochondria)
   Genes: CRAT or CPT2

79. MAR02722
   (5Z,8Z,11Z,14Z,17Z)-eicosapentaenoylcarnitine [cytosol] + L-carnitine [mitochondria] ⇌ (5Z,8Z,11Z,14Z,17Z)-eicosapentaenoylcarnitine [mitochondria] + L-carnitine [cytosol]
   Genes: SLC22A9 or SLC22A1 or SLC25A20 or SLC25A29 or SLC22A4

80. MAR02724, EC 2.3.1.7
   (5Z,8Z,11Z,14Z,17Z)-eicosapentaenoyl-CoA + L-carnitine ⇌ (5Z,8Z,11Z,14Z,17Z)-eicosapentaenoylcarnitine + CoA  (mitochondria)
   Genes: CRAT or CPT2

81. MAR02727
   (7Z,10Z,13Z,16Z,19Z)-docosapentaenoylcarnitine [cytosol] + L-carnitine [mitochondria] ⇌ (7Z,10Z,13Z,16Z,19Z)-docosapentaenoylcarnitine [mitochondria] + L-carnitine [cytosol]
   Genes: SLC22A9 or SLC22A1 or SLC25A20 or SLC25A29 or SLC22A4

82. MAR02729, EC 2.3.1.7
   (7Z,10Z,13Z,16Z,19Z)-docosapentaenoyl-CoA + L-carnitine ⇌ (7Z,10Z,13Z,16Z,19Z)-docosapentaenoylcarnitine + CoA  (mitochondria)
   Genes: CRAT or CPT2

83. MAR02731
   docosahexaenoylcarnitine [mitochondria] + L-carnitine [cytosol] ⇌ docosahexaenoylcarnitine [cytosol] + L-carnitine [mitochondria]
   Genes: SLC22A9 or SLC22A1 or SLC25A20 or SLC25A29 or SLC22A4

84. MAR02732, EC 2.3.1.7
   (4Z,7Z,10Z,13Z,16Z,19Z)-docosahexaenoyl-CoA + L-carnitine ⇌ CoA + docosahexaenoylcarnitine  (mitochondria)
   Genes: CRAT or CPT2

85. MAR02734
   (11Z,14Z,17Z)-eicosatrienoylcarnitine [cytosol] + L-carnitine [mitochondria] ⇌ (11Z,14Z,17Z)-eicosatrienoylcarnitine [mitochondria] + L-carnitine [cytosol]
   Genes: SLC22A9 or SLC22A1 or SLC25A20 or SLC25A29 or SLC22A4

86. MAR02735, EC 2.3.1.7
   (11Z,14Z,17Z)-eicosatrienoyl-CoA + L-carnitine ⇌ (11Z,14Z,17Z)-eicosatrienoylcarnitine + CoA  (mitochondria)
   Genes: CRAT or CPT2

87. MAR02737
   13,16,19-docosatrienoylcarnitine [cytosol] + L-carnitine [mitochondria] ⇌ 13,16,19-docosatrienoylcarnitine [mitochondria] + L-carnitine [cytosol]
   Genes: SLC22A9 or SLC22A1 or SLC25A20 or SLC25A29 or SLC22A4

88. MAR02738, EC 2.3.1.7
   13,16,19-docosatrienoyl-CoA + L-carnitine ⇌ 13,16,19-docosatrienoylcarnitine + CoA  (mitochondria)
   Genes: CRAT or CPT2

89. MAR02740
   10,13,16,19-docosatetraenoylcarnitine [cytosol] + L-carnitine [mitochondria] ⇌ 10,13,16,19-docosatetraenoylcarnitine [mitochondria] + L-carnitine [cytosol]
   Genes: SLC22A9 or SLC22A1 or SLC25A20 or SLC25A29 or SLC22A4

90. MAR02741, EC 2.3.1.7
   10,13,16,19-docosatetraenoyl-CoA + L-carnitine ⇌ 10,13,16,19-docosatetraenoylcarnitine + CoA  (mitochondria)
   Genes: CRAT or CPT2

91. MAR02744
   L-carnitine [cytosol] + linoleic-carnitine [mitochondria] ⇌ L-carnitine [mitochondria] + linoleic-carnitine [cytosol]
   Genes: SLC22A9 or SLC22A1 or SLC25A20 or SLC25A29 or SLC22A4

92. MAR02748
   gamma-linolenoylcarnitine [mitochondria] + L-carnitine [cytosol] ⇌ gamma-linolenoylcarnitine [cytosol] + L-carnitine [mitochondria]
   Genes: SLC22A9 or SLC22A1 or SLC25A20 or SLC25A29 or SLC22A4

93. MAR02750, EC 2.3.1.7
   CoA + gamma-linolenoylcarnitine ⇌ gamma-linolenoyl-CoA + L-carnitine  (mitochondria)
   Genes: CRAT or CPT2

94. MAR02753
   eicosatrienoylcarnitine [mitochondria] + L-carnitine [cytosol] ⇌ eicosatrienoylcarnitine [cytosol] + L-carnitine [mitochondria]
   Genes: SLC22A9 or SLC22A1 or SLC25A20 or SLC25A29 or SLC22A4

95. MAR02754, EC 2.3.1.7
   CoA + eicosatrienoylcarnitine ⇌ dihomo-gamma-linolenoyl-CoA + L-carnitine  (mitochondria)
   Genes: CRAT or CPT2

96. MAR02757
   arachidonyl-carnitine [mitochondria] + L-carnitine [cytosol] ⇌ arachidonyl-carnitine [cytosol] + L-carnitine [mitochondria]
   Genes: SLC22A9 or SLC22A1 or SLC25A20 or SLC25A29 or SLC22A4

97. palmitoyl-CoA:L-carnitine O-palmitoyltransferase, EC 2.3.1.7
   arachidonyl-carnitine + CoA ⇌ arachidonyl-CoA + L-carnitine  (mitochondria)
   Genes: CRAT or CPT2

98. MAR02760
   L-carnitine [cytosol] + ocosatetraenoylcarnitine [mitochondria] ⇌ L-carnitine [mitochondria] + ocosatetraenoylcarnitine [cytosol]
   Genes: SLC22A9 or SLC22A1 or SLC25A20 or SLC25A29 or SLC22A4

99. MAR02761, EC 2.3.1.7
   (7Z,10Z,13Z,16Z)-docosatetraenoyl-CoA + L-carnitine ⇌ CoA + ocosatetraenoylcarnitine  (mitochondria)
   Genes: CRAT or CPT2

100. MAR02764
   (4Z,7Z,10Z,13Z,16Z)-docosapentaenoylcarnitine [cytosol] + L-carnitine [mitochondria] ⇌ (4Z,7Z,10Z,13Z,16Z)-docosapentaenoylcarnitine [mitochondria] + L-carnitine [cytosol]
   Genes: SLC22A9 or SLC22A1 or SLC25A20 or SLC25A29 or SLC22A4

101. MAR02766, EC 2.3.1.7
   (4Z,7Z,10Z,13Z,16Z)-docosapentaenoyl-CoA + L-carnitine ⇌ (4Z,7Z,10Z,13Z,16Z)-docosapentaenoylcarnitine + CoA  (mitochondria)
   Genes: CRAT or CPT2

102. MAR02769
   eicosadienoylcarnitine [mitochondria] + L-carnitine [cytosol] ⇌ eicosadienoylcarnitine [cytosol] + L-carnitine [mitochondria]
   Genes: SLC22A9 or SLC22A1 or SLC25A20 or SLC25A29 or SLC22A4

103. MAR02770, EC 2.3.1.7
   (11Z,14Z)-eicosadienoyl-CoA + L-carnitine ⇌ CoA + eicosadienoylcarnitine  (mitochondria)
   Genes: CRAT or CPT2

104. MAR02772
   (13Z,16Z)-docosadienoylcarnitine [cytosol] + L-carnitine [mitochondria] ⇌ (13Z,16Z)-docosadienoylcarnitine [mitochondria] + L-carnitine [cytosol]
   Genes: SLC22A9 or SLC22A1 or SLC25A20 or SLC25A29 or SLC22A4

105. MAR02773, EC 2.3.1.7
   (13Z,16Z)-docosadienoyl-CoA + L-carnitine ⇌ (13Z,16Z)-docosadienoylcarnitine + CoA + H+  (mitochondria)
   Genes: CRAT or CPT2

106. MAR02775
   10,13,16-docosatrienoylcarnitine [cytosol] + L-carnitine [mitochondria] ⇌ 10,13,16-docosatrienoylcarnitine [mitochondria] + L-carnitine [cytosol]
   Genes: SLC22A9 or SLC22A1 or SLC25A20 or SLC25A29 or SLC22A4

107. MAR02776, EC 2.3.1.7
   10,13,16-docosatrienoyl-CoA + L-carnitine ⇌ 10,13,16-docosatrienoylcarnitine + CoA  (mitochondria)
   Genes: CRAT or CPT2

108. MAR03520
   4,8-dimethylnonanoylcarnitine [cytosol] + L-carnitine [mitochondria] ⇌ 4,8-dimethylnonanoylcarnitine [mitochondria] + L-carnitine [cytosol]

109. MAR03519
   4(R),8-dimethyl-nonanoyl-CoA + L-carnitine ⇌ 4,8-dimethylnonanoylcarnitine + CoA  (mitochondria)

110. MAR08418
   2,6-dimethylheptanoyl-carnitine [cytosol] + L-carnitine [mitochondria] ⇌ 2,6-dimethylheptanoyl-carnitine [mitochondria] + L-carnitine [cytosol]

111. MAR08417
   2(S),6-dimethyl-heptanoyl-CoA + L-carnitine ⇌ 2,6-dimethylheptanoyl-carnitine + CoA  (mitochondria)

112. MAR02745, EC 2.3.1.7
   CoA + linoleic-carnitine → L-carnitine + linoleoyl-CoA  (mitochondria)
   Genes: CRAT or CPT2

Subsystem: Carnitine shuttle (mitochondrial)